Taurine and hypotaurine metabolism in Mobilibacterium timonense (metagenomic species pangenome msp_1035)
Subsystem of Gut microbiome atlas model msp_1035, a genome-scale metabolic model of Mobilibacterium timonense (metagenomic species pangenome msp_1035). It holds 3 reactions.
The model file names no subsystems; reactions are grouped by the subsystem or pathway that their identifiers have in BiGG, VMH, KEGG or MetaCyc, so a group may be only a fragment of its pathway.

1. Acetyl-CoA:orthophosphate acetyltransferase, EC 2.3.1.8
   Phosphate + Acetyl-CoA + H+ <=> CoA + Acetylphosphate  (cytosol)

2. ATP:acetate phosphotransferase, EC 2.7.2.1, 2.7.2.15
   ADP + Acetylphosphate => ATP + Acetate + H+  (cytosol)

3. rxn01758
   H2O + NAD + 3-Sulfinoalanine => NADH + H+ + L-Cysteate  (cytosol)